# Cardiolipin Biosynthesis CL(22:6(4Z,7Z,10Z,13Z,16Z,19Z)/18:2(9Z,12Z)/18:1(11Z)/18:1(11Z)) (SMP0030198, PW031076)

Organism: Homo sapiens
Category: Metabolic

## Description
Cardiolipin (CL) is an important component of the inner mitochondrial membrane where it constitutes about 20% of the total lipid composition. It is essential for the optimal function of numerous enzymes that are involved in mitochondrial energy metabolism. (Wikipedia) Cardiolipin biosynthesis occurs mainly in the mitochondria, but there also exists an alternative synthesis route for CDP-diacylglycerol that takes place in the endoplasmic reticulum. This second route may supplement this pathway. All membrane-localized enzymes are coloured dark green in the image. First, dihydroxyacetone phosphate (or glycerone phosphate) from glycolysis is used by the cytosolic enzyme glycerol-3-phosphate dehydrogenase [NAD(+)] to synthesize sn-glycerol 3-phosphate. Second, the mitochondrial outer membrane enzyme glycerol-3-phosphate acyltransferase esterifies an acyl-group to the sn-1 position of sn-glycerol 3-phosphate to form 1-acyl-sn-glycerol 3-phosphate (lysophosphatidic acid or LPA). Third, the enzyme 1-acyl-sn-glycerol-3-phosphate acyltransferase converts LPA into phosphatidic acid (PA or 1,2-diacyl-sn-glycerol 3-phosphate) by esterifying an acyl-group to the sn-2 position of the glycerol backbone. PA is then transferred to the inner mitochondrial membrane to continue cardiolipin synthesis. Fourth, magnesium-dependent phosphatidate cytidylyltransferase catalyzes the conversion of PA into CDP-diacylglycerol. Fifth, CDP-diacylglycerol--glycerol-3-phosphate 3-phosphatidyltransferase synthesizes phosphatidylglycerophosphate (PGP). Sixth, phosphatidylglycerophosphatase and protein-tyrosine phosphatase dephosphorylates PGP to form phosphatidylglycerol (PG). Last, cardiolipin synthase catalyzes the synthesis of cardiolipin by transferring a phosphatidyl group from a second CDP-diacylglycerol to PG. It requires a divalent metal cation cofactor.

## Reactions
1. NADH + Dihydroxyacetone phosphate + Hydrogen Ion => NAD + Glycerol 3-phosphate; catalysed by Glycerol-3-phosphate dehydrogenase [NAD(+)], cytoplasmic (GPD1)
2. Docosahexaenoyl-CoA + Glycerol 3-phosphate => Coenzyme A + LPA(22:6(4Z,7Z,10Z,13Z,16Z,19Z)/0:0); catalysed by Glycerol-3-phosphate acyltransferase 1, mitochondrial (GPAM)
3. Linoleoyl-CoA + LPA(22:6(4Z,7Z,10Z,13Z,16Z,19Z)/0:0) => Coenzyme A + PA(22:6(4Z,7Z,10Z,13Z,16Z,19Z)/18:2(9Z,12Z)); catalysed by 1-acyl-sn-glycerol-3-phosphate acyltransferase epsilon (AGPAT5)
4. Cytidine triphosphate + PA(22:6(4Z,7Z,10Z,13Z,16Z,19Z)/18:2(9Z,12Z)) => CDP-DG(22:6(4Z,7Z,10Z,13Z,16Z,19Z)/18:2(9Z,12Z)) + Pyrophosphate; catalysed by Phosphatidate cytidylyltransferase 2 (CDS2); EC 2.7.7.41
5. CDP-DG(22:6(4Z,7Z,10Z,13Z,16Z,19Z)/18:2(9Z,12Z)) + Glycerol 3-phosphate => Cytidine monophosphate + PGP(22:6(4Z,7Z,10Z,13Z,16Z,19Z)/18:2(9Z,12Z)); catalysed by CDP-diacylglycerol--glycerol-3-phosphate 3-phosphatidyltransferase, mitochondrial (PGS1); EC 2.7.8.5
6. Water + PGP(22:6(4Z,7Z,10Z,13Z,16Z,19Z)/18:2(9Z,12Z)) => Phosphate + PG(22:6(4Z,7Z,10Z,13Z,16Z,19Z)/18:2(9Z,12Z)); catalysed by Phosphatidylglycerophosphatase and protein-tyrosine phosphatase 1 (PTPMT1)
7. CDP-DG(18:1(11Z)/18:1(11Z)) + PG(22:6(4Z,7Z,10Z,13Z,16Z,19Z)/18:2(9Z,12Z)) => Cytidine monophosphate + CL(22:6(4Z,7Z,10Z,13Z,16Z,19Z)/18:2(9Z,12Z)/18:1(11Z)/18:1(11Z)); catalysed by Cardiolipin synthase (CRLS1)

## Linked pathways
Glycolysis via Dihydroxyacetone phosphate

## Proteins
Phosphatidate cytidylyltransferase 2 (CDS2, O95674); Cardiolipin synthase (CRLS1, Q9UJA2); CDP-diacylglycerol--glycerol-3-phosphate 3-phosphatidyltransferase, mitochondrial (PGS1, Q32NB8); Glycerol-3-phosphate acyltransferase 1, mitochondrial (GPAM, Q9HCL2); Glycerol-3-phosphate dehydrogenase [NAD(+)], cytoplasmic (GPD1, P21695); Phosphatidylglycerophosphatase and protein-tyrosine phosphatase 1 (PTPMT1, Q8WUK0); 1-acyl-sn-glycerol-3-phosphate acyltransferase epsilon (AGPAT5, Q9NUQ2)

## Metabolites
CDP-DG(18:1(11Z)/18:1(11Z)); CDP-DG(22:6(4Z,7Z,10Z,13Z,16Z,19Z)/18:2(9Z,12Z)); CL(22:6(4Z,7Z,10Z,13Z,16Z,19Z)/18:2(9Z,12Z)/18:1(11Z)/18:1(11Z)); Coenzyme A; Cytidine monophosphate; Cytidine triphosphate; Dihydroxyacetone phosphate; Docosahexaenoyl-CoA; Glycerol 3-phosphate; Hydrogen Ion; LPA(22:6(4Z,7Z,10Z,13Z,16Z,19Z)/0:0); Linoleoyl-CoA; NAD; NADH; PA(22:6(4Z,7Z,10Z,13Z,16Z,19Z)/18:2(9Z,12Z)); PG(22:6(4Z,7Z,10Z,13Z,16Z,19Z)/18:2(9Z,12Z)); PGP(22:6(4Z,7Z,10Z,13Z,16Z,19Z)/18:2(9Z,12Z)); Phosphate; Pyrophosphate; Water

## References
PMID 16678169, PMID 21173190, PMID 22409430, PMID 18238778, PMID 16460752, PMID 24549054, PMID 7772607, PMID 14702039, PMID 17974005